A KEGG organism pathway
Organism: Lactobacillus helveticus R0052 (Prokaryotes > Bacteria > Bacilli > Lactobacillus)
Genes are placed on KEGG's reference pathway by orthology. The organism may not use every step.

Reactions:
- 2-Hydroxymuconate <=> gamma-Oxalocrotonate (R03966, EC 5.3.2.6). Catalysed by 4-oxalocrotonate tautomerase: R0052_04355.
- 2-Carboxy-2,5-dihydro-5-oxofuran-2-acetate <=> 2-Oxo-2,3-dihydrofuran-5-acetate. 2-Carboxy-2,5-dihydro-5-oxofuran-2-acetate <=> 2-Oxo-2,3-dihydrofuran-5-acetate + CO2 (R03470, EC 4.1.1.44). Catalysed by 4-carboxymuconolactone decarboxylase: R0052_09405.
- Acetoacetyl-CoA => Acetyl-CoA. 2 Acetyl-CoA <=> CoA + Acetoacetyl-CoA (R00238, EC 2.3.1.9). Catalysed by acetyl-CoA C-acetyltransferase: R0052_08660.

The pathway described above: Benzoate degradation - Lactobacillus helveticus R0052
KEGG pathway lhr00362
Class: Metabolism > Xenobiotics biodegradation and metabolism
